iAF1260_mutant_delta_f6p_c (SergioPachonDotor/OptKnock-Threonine_Prod): Anaplerotic Reactions
Organism: an organism or community that the file does not name
8 reactions.
The model file names no subsystems; reactions are grouped by the subsystem or pathway that their identifiers have in BiGG, VMH, KEGG or MetaCyc, so a group may be only a fragment of its pathway.

- Isocitrate => Glyoxylate + Succinate in the cytosol. Isocitrate lyase (EC 4.1.3.1), no gene assigned.
- Acetyl-CoA + Glyoxylate + H2O => CoA + H+ + L-Malate in the cytosol. Malate synthase (EC 2.3.3.9), no gene assigned.
- L-Malate + NAD+ => CO2 + NADH + Pyruvate in the cytosol. Malic enzyme (NAD) (EC 1.1.1.38, 1.1.1.39), no gene assigned.
- L-Malate + NADP+ => CO2 + NADPH + Pyruvate in the cytosol. Malic enzyme (NADP) (EC 1.1.1.40), no gene assigned.
- H2O + Diphosphate => H+ + 2 Phosphate in the cytosol. Inorganic diphosphatase (EC 3.6.1.1), no gene assigned.
- H2O + Inorganic triphosphate => H+ + Phosphate + Diphosphate in the cytosol. Inorganic triphosphatase (EC 3.6.1.25), no gene assigned.
- CO2 + H2O + Phosphoenolpyruvate => H+ + Oxaloacetate + Phosphate in the cytosol. Phosphoenolpyruvate carboxylase (EC 4.1.1.31), no gene assigned.
- ATP + Oxaloacetate => ADP + CO2 + Phosphoenolpyruvate in the cytosol. Phosphoenolpyruvate carboxykinase (EC 4.1.1.49), no gene assigned.